One subsystem of The Consensus Genome-Scale Metabolic Model of Yeast (hongzhonglu/digital_cell_course), a genome-scale metabolic model of Saccharomyces cerevisiae S288C: 38 reactions and 9 genes.

- ATP [cytoplasm] + glutathione [cytoplasm] + H2O [cytoplasm] => ADP [cytoplasm] + glutathione [vacuole] + H+ [cytoplasm] + phosphate [cytoplasm]. reduced glutathione via ABC system, encoded by YCF1 [YDR135C]. PMID 9729482. MetaNetX MNXR100447.
- glutathione [cytoplasm] <=> glutathione [vacuole]. glutathione transport, encoded by YCF1 [YDR135C] or BPT1 [YLL015W]. PMID 10790694. MetaNetX MNXR100449.
- glycogen [cytoplasm] => glycogen [vacuole]. glycogen vacuolar 'transport' via autophagy, no gene assigned. PMID 11486014. MetaNetX MNXR100211.
- H+ [vacuole] + L-arginine [cytoplasm] => H+ [cytoplasm] + L-arginine [vacuole]. L-arganine transport, encoded by YPQ1 [YOL092W] or VBA2 [YBR293W]. PMID 15572352. MetaNetX MNXR95954.
- H+ [vacuole] + L-histidine [cytoplasm] => H+ [cytoplasm] + L-histidine [vacuole]. L-histidine transport, vacuolar, encoded by YPQ1 [YOL092W] or VBA2 [YBR293W] or VBA3 [YCL069W] or VBA1 [YMR088C]. PMID 15572352. MetaNetX MNXR100647.
- H+ [vacuole] + L-lysine [cytoplasm] => H+ [cytoplasm] + L-lysine [vacuole]. L-lysine transport, encoded by YPQ1 [YOL092W] or VBA2 [YBR293W] or VBA3 [YCL069W] or VBA1 [YMR088C]. PMID 15572352. MetaNetX MNXR101267.
- H+ [cytoplasm] <=> H+ [vacuole]. H+ diffusion, no gene assigned. MetaNetX MNXR100765.
- trehalose [cytoplasm] <=> trehalose [vacuole]. trehalose vacuolar transport, no gene assigned. MetaNetX MNXR104933.
- H2O [cytoplasm] <=> H2O [vacuole]. water diffusion, no gene assigned. MetaNetX MNXR98641.
- H+ [cytoplasm] + Ala-Glu [cytoplasm] <=> H+ [vacuole] + Ala-Glu [vacuole]. L-alanyl-L-glutamate transport in via proton symport, no gene assigned. MetaNetX MNXR101006. added after the Biolog update (PR #149); rhea:35131;Ala-Glu_N Source
- H+ [cytoplasm] + Ala-Thr [cytoplasm] <=> H+ [vacuole] + Ala-Thr [vacuole]. Ala-Thr transport via proton symport, no gene assigned. added after the Biolog update (PR #149); Ala-Thr_N Source
- H+ [cytoplasm] + Gly-Met [cytoplasm] <=> H+ [vacuole] + Gly-Met [vacuole]. Gly-Met transport via proton symport, no gene assigned. MetaNetX MNXR137072. added after the Biolog update (PR #149); seed:rxn12552;Gly-Met_N Source
- H+ [cytoplasm] + Gly-Gln [cytoplasm] <=> H+ [vacuole] + Gly-Gln [vacuole]. Gly-Gln transport via proton symport, no gene assigned. MetaNetX MNXR137074. added after the Biolog update (PR #149); seed:rxn12555;Gly-Gln_N Source
- H+ [cytoplasm] + Ala-Gln [cytoplasm] <=> H+ [vacuole] + Ala-Gln [vacuole]. Ala-Gln transport via proton symport, no gene assigned. MetaNetX MNXR137087. added after the Biolog update (PR #149); seed:rxn12568;Ala-Gln_N Source
- H+ [cytoplasm] + Ala-His [cytoplasm] <=> H+ [vacuole] + Ala-His [vacuole]. Ala-His transport via proton symport, no gene assigned. MetaNetX MNXR137107. added after the Biolog update (PR #149); seed:rxn12594;Ala-His_N Source
- H+ [cytoplasm] + Ala-Asp [cytoplasm] <=> H+ [vacuole] + Ala-Asp [vacuole]. ala-L-asp-L transport via proton symport, no gene assigned. MetaNetX MNXR137135. added after the Biolog update (PR #149); seed:rxn12628;Ala-Asp_N Source
- H+ [cytoplasm] + Gly-Glu [cytoplasm] <=> H+ [vacuole] + Gly-Glu [vacuole]. Gly-Glu transport via proton symport (cytosol to vacuole), no gene assigned. added after the Biolog update (PR #149); Gly-Glu_N Source
- L-methionine [cytoplasm] <=> L-methionine [vacuole]. L-methionine transport, vacuoluar, no gene assigned. added after the Biolog update (PR #149); L-methionine_N Source
- L-threonine [cytoplasm] <=> L-threonine [vacuole]. L-threonine transport, vacuoluar, no gene assigned. added after the Biolog update (PR #149); L-threonine_N Source
- H+ [cytoplasm] + Met-Ala [cytoplasm] <=> H+ [vacuole] + Met-Ala [vacuole]. Met-Ala transport via proton symport (cytosol to vacuole), no gene assigned. added after the Biolog update (PR #149); Met-Ala_N Source
- H+ [cytoplasm] + Ala-Leu [cytoplasm] <=> H+ [vacuole] + Ala-Leu [vacuole]. Ala-Leu transport via proton symport (cytosol to vacuole), no gene assigned. added after the Biolog update (PR #149); Ala-Leu_N Source
- H+ [cytoplasm] + Ala-Gly [cytoplasm] <=> H+ [vacuole] + Ala-Gly [vacuole]. L-alanylglycine transport via proton antiport, no gene assigned. MetaNetX MNXR137133. added after the Biolog update (PR #149); seed:rxn12625;Ala-Gly_N Source
- H+ [cytoplasm] + Gly-Asn [cytoplasm] <=> H+ [vacuole] + Gly-Asn [vacuole]. Gly-Asn transport via proton symport, no gene assigned. added after the Biolog update (PR #149); Gly-Asn_N Source
- H+ [cytoplasm] + L-alanine [cytoplasm] <=> H+ [vacuole] + L-alanine [vacuole]. L-alanine transport in via proton symport, no gene assigned. MetaNetX MNXR95704. added after the Biolog update (PR #149); rhea:29443;L-alanine_N Source
- H+ [cytoplasm] + L-glycine [cytoplasm] <=> H+ [vacuole] + L-glycine [vacuole]. Glycine transport (vacuole), no gene assigned. MetaNetX MNXR100368. added after the Biolog update (PR #149); rhea:28899;L-glycine_N Source
- ATP [cytoplasm] + ADP [vacuole] <=> ADP [cytoplasm] + ATP [vacuole]. ATP transport (EC 2.7.4.6), no gene assigned. MetaNetX MNXR96123. added after Gapfilling (PR #185); rhea:34999; unknown transporter
- D-mannose 6-phosphate [cytoplasm] <=> D-mannose 6-phosphate [vacuole]. D-mannose 6-phosphate transport, no gene assigned. MetaNetX MNXR101385. added after Gapfilling (PR #185); seed:rxn08880; unknown transporter
- H+ [vacuole] + polyphosphate [vacuole] <=> H+ [cytoplasm] + polyphosphate [cytoplasm]. polyphosphate transport, v-c, no gene assigned. Volatile esters and polyphosphate curation (PR #337)
- H+ [vacuole] + L-asparagine [cytoplasm] => H+ [cytoplasm] + L-asparagine [vacuole]. L-asparagine transport, encoded by AVT1 [YJR001W]. PMID 11274162. MetaNetX MNXR96067.
- H+ [vacuole] + L-asparagine [vacuole] => H+ [cytoplasm] + L-asparagine [cytoplasm]. L-aspartate transport, encoded by AVT3 [YKL146W] or AVT4 [YNL101W]. PMID 11274162. MetaNetX MNXR96066.
- H+ [vacuole] + L-glutamine [cytoplasm] => H+ [cytoplasm] + L-glutamine [vacuole]. L-glutamine transport, encoded by AVT1 [YJR001W]. PMID 11274162. MetaNetX MNXR100262.
- H+ [vacuole] + L-glutamine [vacuole] => H+ [cytoplasm] + L-glutamine [cytoplasm]. L-glutamine transport, encoded by AVT3 [YKL146W] or AVT4 [YNL101W]. PMID 11274162. MetaNetX MNXR100260.
- H+ [vacuole] + L-isoleucine [cytoplasm] => H+ [cytoplasm] + L-isoleucine [vacuole]. L-isoleucine transport, encoded by AVT1 [YJR001W]. PMID 11274162. MetaNetX MNXR100825.
- H+ [vacuole] + L-isoleucine [vacuole] => H+ [cytoplasm] + L-isoleucine [cytoplasm]. L-isoleucine transport, encoded by AVT3 [YKL146W] or AVT4 [YNL101W]. PMID 11274162. MetaNetX MNXR100822.
- H+ [vacuole] + L-leucine [cytoplasm] => H+ [cytoplasm] + L-leucine [vacuole]. L-leucine transport, vacuoluar, encoded by AVT1 [YJR001W]. PMID 11274162. MetaNetX MNXR101058.
- H+ [vacuole] + L-leucine [vacuole] => H+ [cytoplasm] + L-leucine [cytoplasm]. L-leucine transport, vacuoluar, encoded by AVT3 [YKL146W] or AVT4 [YNL101W]. PMID 11274162. MetaNetX MNXR101055.
- H+ [vacuole] + L-tyrosine [cytoplasm] => H+ [cytoplasm] + L-tyrosine [vacuole]. L-tyrosine transport, encoded by VBA2 [YBR293W] or AVT1 [YJR001W]. PMID 15572352. MetaNetX MNXR105005.
- H+ [vacuole] + L-tyrosine [vacuole] => H+ [cytoplasm] + L-tyrosine [cytoplasm]. L-tyrosine transport, encoded by AVT3 [YKL146W] or AVT4 [YNL101W]. PMID 11274162. MetaNetX MNXR105003.

Subsystem: Transport [c, v]